AGORA2 Haemophilus influenzae PittHH: Methionine and cysteine metabolism
Organism: Haemophilus influenzae PittHH
16 reactions and 17 genes.
Reactions are grouped by the subsystem they have in other AGORA2 strains.

reaction | equation | compartment | EC | gene rule | PMID
5MTHCYST: Methyltransferase | 5 Methyltetrahydropteroyltri L glutamate + S-Adenosyl-L-homocysteine + H+ <=> S-Adenosyl-L-methionine + Tetrahydropteroyltri L glutamate | cytoplasm | 2.1.1.- | CGSHIHH_RS07245 or CGSHIHH_RS02995 | -
AHCYSNS_r: S-adenosylhomocysteine nucleosidase reversible | S-Adenosyl-L-homocysteine + H2O <=> Adenine + S-Ribosyl-L-homocysteine | cytoplasm | 3.2.2.9 | CGSHIHH_RS04455 and CGSHIHH_RS04455 | -
RHCCE: S-ribosylhomocysteine cleavage enzyme | S-Ribosyl-L-homocysteine => 4,5-dihydroxy-2,3-pentanedione + L-homocysteine | cytoplasm | 4.4.1.21 | CGSHIHH_RS00850 | -
CYSTS: Cystathionine Beta-Synthase | L-homocysteine + L-serine => L-cystathionine + H2O | cytoplasm | 4.2.1.22 | 374932.4.394_5.peg | -
CYSTL: cystathionine b-lyase | L-cystathionine + H2O => L-homocysteine + Ammonium + Pyruvate | cytoplasm | 4.4.1.8 | 374932.4.363_18.peg or 374932.4.364_18.peg | -
METS: Methionine Synthase | 5-Methyltetrahydrofolate + L-homocysteine => H+ + L-methionine + 5,6,7,8-Tetrahydrofolate | cytoplasm | 2.1.1.13 | 374932.4.464.peg or 374932.4.465.peg | -
METAT: Methionine Adenosyltransferase | ATP + H2O + L-methionine => S-Adenosyl-L-methionine + phosphate + Diphosphate | cytoplasm | 2.5.1.6 | CGSHIHH_RS04670 | -
METSOXR1r: L-methionine-S-oxide reductase, reversible | L-Methionine Sulfoxide + Reduced thioredoxin <=> H2O + L-methionine + Oxidized thioredoxin | cytoplasm | 1.8.4.13, 1.8.4.14 | CGSHIHH_RS00535 | -
MTHPTGHM: 5 methyltetrahydropteroyltriglutamate homocysteine S methyltransferase | 5 Methyltetrahydropteroyltri L glutamate + L-homocysteine => L-methionine + Tetrahydropteroyltri L glutamate | cytoplasm | 2.1.1.14 | 374932.4.1571_18.peg | -
SHSL1r: O-succinylhomoserine lyase reversible | L-cysteine + O-Succinyl-L-homoserine <=> L-cystathionine + H+ + Succinate | cytoplasm | 4.2.99.9 | CGSHIHH_RS02980 | -
SHSL4r: O-succinylhomoserine lyase (elimination), reversible | H2O + O-Succinyl-L-homoserine <=> 2-Oxobutanoate + H+ + Ammonium + Succinate | cytoplasm | 4.2.99.9 | CGSHIHH_RS02980 | -
HSERTA: homoserine O-trans-acetylase | Acetyl-CoA + L-homoserine <=> O-Acetyl-L-homoserine + CoA | cytoplasm | 2.3.1.31 | 374932.4.820.peg | -
METB1: O-Acetyl-L-homoserine succinate-lyase (adding cysteine) | O-Acetyl-L-homoserine + L-cysteine => Acetate + L-cystathionine + H+ | cytoplasm | 2.5.1.48 | 374932.4.653.peg | -
SERATi: Serine acetyltransferase (EC 2.3.1.30) | Acetyl-CoA + L-serine => O-Acetyl-L-serine + CoA | cytoplasm | 2.3.1.30 | 374932.4.1685_1.peg | -
CYSS: cysteine synthase | O-Acetyl-L-serine + Hydrogen sulfide => Acetate + L-cysteine + H+ | cytoplasm | 2.5.1.47 | 374932.4.394_5.peg | -
r0060: L-Serine Ammonia-Lyase Ec:4.3.1.17 | L-serine => Ammonium + Pyruvate | cytoplasm | 4.3.1.17 | CGSHIHH_RS08245 and CGSHIHH_RS08245 | -